# Metabolic pathways - Thermodesulfatator indicus (part 1 of 5)
KEGG pathway tid01100
Organism: Thermodesulfatator indicus (Prokaryotes > Bacteria > Thermodesulfobacteriota > Thermodesulfatator)
Derived from the reference map by orthology, which does not show that the pathway is active here.
Class: Pathway map

[Valine/isoleucine biosynthesis, pyruvate => valine / 2-oxobutanoate => isoleucine (module M00019, complete in this genome)]
Step 1: Pyruvate <=> (S)-2-Acetolactate. (S)-2-Acetolactate + CO2 <=> 2 Pyruvate (R00226, EC 2.2.1.6). Catalysed by acetolactate synthase I/II/III large subunit: Thein_1918; acetolactate synthase I/III small subunit: Thein_1919.
Step 2: (S)-2-Acetolactate <=> 3-Hydroxy-3-methyl-2-oxobutanoic acid (R05071, EC 1.1.1.86). Catalysed by ketol-acid reductoisomerase: Thein_1849.
Step 3: 3-Hydroxy-3-methyl-2-oxobutanoic acid => (R)-2,3-Dihydroxy-3-methylbutanoate. (R)-2,3-Dihydroxy-3-methylbutanoate + NADP+ <=> 3-Hydroxy-3-methyl-2-oxobutanoic acid + NADPH + H+ (R04440, EC 1.1.1.86). Catalysed by ketol-acid reductoisomerase: Thein_1849.
Alternative to steps 2-3: (S)-2-Acetolactate => (R)-2,3-Dihydroxy-3-methylbutanoate. (R)-2,3-Dihydroxy-3-methylbutanoate + NADP+ <=> (S)-2-Acetolactate + NADPH + H+ (R04439, EC 1.1.1.86). Catalysed by ketol-acid reductoisomerase: Thein_1849.
Step 4: (R)-2,3-Dihydroxy-3-methylbutanoate <=> 3-Methyl-2-oxobutanoic acid. (R)-2,3-Dihydroxy-3-methylbutanoate <=> 3-Methyl-2-oxobutanoic acid + H2O (R04441, EC 4.2.1.9). Catalysed by dihydroxy-acid dehydratase: Thein_0006.
Step 5: 3-Methyl-2-oxobutanoic acid <=> L-Valine. L-Valine + 2-Oxoglutarate <=> 3-Methyl-2-oxobutanoic acid + L-Glutamate (R01214, EC 2.6.1.42). Catalysed by branched-chain amino acid aminotransferase: Thein_1369.
Step 6: New starting compound: 2-Oxobutanoate <=> (S)-2-Aceto-2-hydroxybutanoate. Pyruvate + 2-Oxobutanoate <=> (S)-2-Aceto-2-hydroxybutanoate + CO2 (R08648, EC 2.2.1.6). Catalysed by acetolactate synthase I/II/III large subunit: Thein_1918; acetolactate synthase I/III small subunit: Thein_1919.
Step 7: (S)-2-Aceto-2-hydroxybutanoate <=> (R)-3-Hydroxy-3-methyl-2-oxopentanoate (R05069, EC 1.1.1.86). Catalysed by ketol-acid reductoisomerase: Thein_1849.
Step 8: (R)-3-Hydroxy-3-methyl-2-oxopentanoate => (R)-2,3-Dihydroxy-3-methylpentanoate. (R)-2,3-Dihydroxy-3-methylpentanoate + NADP+ <=> (R)-3-Hydroxy-3-methyl-2-oxopentanoate + NADPH + H+ (R05068, EC 1.1.1.86). Catalysed by ketol-acid reductoisomerase: Thein_1849.
Step 9: (R)-2,3-Dihydroxy-3-methylpentanoate <=> (S)-3-Methyl-2-oxopentanoic acid. (R)-2,3-Dihydroxy-3-methylpentanoate <=> (S)-3-Methyl-2-oxopentanoic acid + H2O (R05070, EC 4.2.1.9). Catalysed by dihydroxy-acid dehydratase: Thein_0006.
Step 10: (S)-3-Methyl-2-oxopentanoic acid <=> L-Isoleucine. L-Isoleucine + 2-Oxoglutarate <=> (S)-3-Methyl-2-oxopentanoic acid + L-Glutamate (R02199, EC 2.6.1.42). Catalysed by branched-chain amino acid aminotransferase: Thein_1369.

[Lysine biosynthesis, DAP aminotransferase pathway, aspartate => lysine (module M00527, complete in this genome)]
Step 1: L-Aspartate <=> 4-Phospho-L-aspartate. ATP + L-Aspartate <=> ADP + 4-Phospho-L-aspartate (R00480, EC 2.7.2.4). Catalysed by aspartate kinase: Thein_0303.
Step 2: 4-Phospho-L-aspartate <=> L-Aspartate 4-semialdehyde. L-Aspartate 4-semialdehyde + Orthophosphate + NADP+ <=> 4-Phospho-L-aspartate + NADPH + H+ (R02291, EC 1.2.1.11). Catalysed by aspartate-semialdehyde dehydrogenase: Thein_1514.
Step 3: L-Aspartate 4-semialdehyde <=> (2S,4S)-4-Hydroxy-2,3,4,5-tetrahydrodipicolinate. L-Aspartate 4-semialdehyde + Pyruvate <=> (2S,4S)-4-Hydroxy-2,3,4,5-tetrahydrodipicolinate + H2O (R10147, EC 4.3.3.7). Catalysed by 4-hydroxy-tetrahydrodipicolinate synthase: Thein_1125.
Step 4: (2S,4S)-4-Hydroxy-2,3,4,5-tetrahydrodipicolinate <=> 2,3,4,5-Tetrahydrodipicolinate. 2,3,4,5-Tetrahydrodipicolinate + NAD+ + H2O <=> (2S,4S)-4-Hydroxy-2,3,4,5-tetrahydrodipicolinate + NADH + H+ (R04198, EC 1.17.1.8). Catalysed by 4-hydroxy-tetrahydrodipicolinate reductase: Thein_1126. Alternatively: 2,3,4,5-Tetrahydrodipicolinate + NADP+ + H2O <=> (2S,4S)-4-Hydroxy-2,3,4,5-tetrahydrodipicolinate + NADPH + H+ (R04199, EC 1.17.1.8). Catalysed by 4-hydroxy-tetrahydrodipicolinate reductase: Thein_1126.
Step 5: 2,3,4,5-Tetrahydrodipicolinate <=> LL-2,6-Diaminoheptanedioate. LL-2,6-Diaminoheptanedioate + 2-Oxoglutarate <=> 2,3,4,5-Tetrahydrodipicolinate + L-Glutamate + H2O (R07613, EC 2.6.1.83). Catalysed by LL-diaminopimelate aminotransferase: Thein_0755.
Step 6: LL-2,6-Diaminoheptanedioate <=> meso-2,6-Diaminoheptanedioate (R02735, EC 5.1.1.7). Catalysed by diaminopimelate epimerase: Thein_1124.
Step 7: meso-2,6-Diaminoheptanedioate <=> L-Lysine. meso-2,6-Diaminoheptanedioate <=> L-Lysine + CO2 (R00451, EC 4.1.1.20). Catalysed by diaminopimelate decarboxylase: Thein_0142, Thein_1123.

[PreQ1 biosynthesis, GTP => 7-Aminomethyl-7-deazaguanine (module M00988, complete in this genome)]
Step 1: GTP <=> Formamidopyrimidine nucleoside triphosphate. GTP + H2O <=> Formamidopyrimidine nucleoside triphosphate (R00428, EC 3.5.4.16). Catalysed by GTP cyclohydrolase IB: Thein_0760.
Step 2: Formamidopyrimidine nucleoside triphosphate <=> 2,5-Diaminopyrimidine nucleoside triphosphate. Formamidopyrimidine nucleoside triphosphate + H2O <=> 2,5-Diaminopyrimidine nucleoside triphosphate + Formate (R05046, EC 3.5.4.16). Catalysed by GTP cyclohydrolase IB: Thein_0760.
Step 3: 2,5-Diaminopyrimidine nucleoside triphosphate <=> 2,5-Diamino-6-(5'-triphosphoryl-3',4'-trihydroxy-2'-oxopentyl)-amino-4-oxopyrimidine (R05048, EC 3.5.4.16). Catalysed by GTP cyclohydrolase IB: Thein_0760.
Step 4: 2,5-Diamino-6-(5'-triphosphoryl-3',4'-trihydroxy-2'-oxopentyl)-amino-4-oxopyrimidine <=> 7,8-Dihydroneopterin 3'-triphosphate. 7,8-Dihydroneopterin 3'-triphosphate + H2O <=> 2,5-Diamino-6-(5'-triphosphoryl-3',4'-trihydroxy-2'-oxopentyl)-amino-4-oxopyrimidine (R04639, EC 3.5.4.16). Catalysed by GTP cyclohydrolase IB: Thein_0760.
Step 5: 7,8-Dihydroneopterin 3'-triphosphate <=> 6-Carboxy-5,6,7,8-tetrahydropterin. 7,8-Dihydroneopterin 3'-triphosphate + H2O <=> 6-Carboxy-5,6,7,8-tetrahydropterin + Acetaldehyde + Triphosphate (R09959, EC 4.1.2.50). Catalysed by 6-pyruvoyltetrahydropterin/6-carboxytetrahydropterin synthase: Thein_0896.
Step 6: 6-Carboxy-5,6,7,8-tetrahydropterin <=> 7-Carboxy-7-carbaguanine. 6-Carboxy-5,6,7,8-tetrahydropterin <=> 7-Carboxy-7-carbaguanine + Ammonia (R10002, EC 4.3.99.3). Catalysed by 7-carboxy-7-deazaguanine synthase: Thein_0895.
Step 7: 7-Carboxy-7-carbaguanine <=> 7-Cyano-7-carbaguanine. 2 ATP + Ammonia + 7-Carboxy-7-carbaguanine <=> 2 AMP + 2 Diphosphate + 7-Cyano-7-carbaguanine (R09978, EC 6.3.4.20). Catalysed by 7-cyano-7-deazaguanine synthase: Thein_2200.
Step 8: 7-Cyano-7-carbaguanine <=> 7-Aminomethyl-7-carbaguanine. 7-Aminomethyl-7-carbaguanine + 2 NADP+ <=> 7-Cyano-7-carbaguanine + 2 NADPH + 2 H+ (R07605, EC 1.7.1.13). Catalysed by 7-cyano-7-deazaguanine reductase: Thein_1016.

[Shikimate pathway, phosphoenolpyruvate + erythrose-4P => chorismate (module M00022, complete in this genome)]
Step 1: Phosphoenolpyruvate + D-Erythrose 4-phosphate <=> 2-Dehydro-3-deoxy-D-arabino-heptonate 7-phosphate. Phosphoenolpyruvate + D-Erythrose 4-phosphate + H2O <=> 2-Dehydro-3-deoxy-D-arabino-heptonate 7-phosphate + Orthophosphate (R01826, EC 2.5.1.54). Catalysed by 3-deoxy-7-phosphoheptulonate synthase: Thein_0598, Thein_2208.
Step 2: 2-Dehydro-3-deoxy-D-arabino-heptonate 7-phosphate <=> 3-Dehydroquinate. 2-Dehydro-3-deoxy-D-arabino-heptonate 7-phosphate <=> 3-Dehydroquinate + Orthophosphate (R03083, EC 4.2.3.4). Catalysed by 3-dehydroquinate synthase: Thein_0957.
Step 3: 3-Dehydroquinate <=> 3-Dehydroshikimate. 3-Dehydroquinate <=> 3-Dehydroshikimate + H2O (R03084, EC 4.2.1.10). Catalysed by 3-dehydroquinate dehydratase I: Thein_0360.
Step 4: 3-Dehydroshikimate <=> Shikimate. Shikimate + NADP+ <=> 3-Dehydroshikimate + NADPH + H+ (R02413, EC 1.1.1.25). Catalysed by shikimate dehydrogenase: Thein_1921.
Step 5: Shikimate <=> Shikimate 3-phosphate. ATP + Shikimate <=> ADP + Shikimate 3-phosphate (R02412, EC 2.7.1.71). Catalysed by shikimate kinase: Thein_1923.
Step 6: Shikimate 3-phosphate <=> 5-O-(1-Carboxyvinyl)-3-phosphoshikimate. Phosphoenolpyruvate + Shikimate 3-phosphate <=> Orthophosphate + 5-O-(1-Carboxyvinyl)-3-phosphoshikimate (R03460, EC 2.5.1.19). Catalysed by 3-phosphoshikimate 1-carboxyvinyltransferase: Thein_1922.
Step 7: 5-O-(1-Carboxyvinyl)-3-phosphoshikimate <=> Chorismate. 5-O-(1-Carboxyvinyl)-3-phosphoshikimate <=> Chorismate + Orthophosphate (R01714, EC 4.2.3.5). Catalysed by chorismate synthase: Thein_0114.

[UDP-MurNAc biosynthesis, Fru-6P => UDP-MurNAc (module M00995, complete in this genome)]
Step 1: D-Fructose 6-phosphate <=> D-Glucosamine 6-phosphate. L-Glutamine + D-Fructose 6-phosphate <=> L-Glutamate + D-Glucosamine 6-phosphate (R00768, EC 2.6.1.16). Catalysed by glutamine---fructose-6-phosphate transaminase (isomerizing): Thein_1218.
Step 2: D-Glucosamine 6-phosphate <=> alpha-D-Glucosamine 1-phosphate. alpha-D-Glucosamine 1-phosphate <=> D-Glucosamine 6-phosphate (R02060, EC 5.4.2.10). Catalysed by phosphoglucosamine mutase: Thein_0074.
Step 3: alpha-D-Glucosamine 1-phosphate <=> N-Acetyl-alpha-D-glucosamine 1-phosphate. Acetyl-CoA + alpha-D-Glucosamine 1-phosphate <=> CoA + N-Acetyl-alpha-D-glucosamine 1-phosphate (R05332, EC 2.3.1.157). Catalysed by bifunctional UDP-N-acetylglucosamine pyrophosphorylase / glucosamine-1-phosphate N-acetyltransferase: Thein_1096, Thein_1336.
Step 4: N-Acetyl-alpha-D-glucosamine 1-phosphate <=> UDP-N-acetyl-alpha-D-glucosamine. UTP + N-Acetyl-alpha-D-glucosamine 1-phosphate <=> Diphosphate + UDP-N-acetyl-alpha-D-glucosamine (R00416, EC 2.7.7.23). Catalysed by bifunctional UDP-N-acetylglucosamine pyrophosphorylase / glucosamine-1-phosphate N-acetyltransferase: Thein_1096, Thein_1336.
Step 5: UDP-N-acetyl-alpha-D-glucosamine <=> UDP-N-acetyl-3-(1-carboxyvinyl)-D-glucosamine. Phosphoenolpyruvate + UDP-N-acetyl-alpha-D-glucosamine <=> UDP-N-acetyl-3-(1-carboxyvinyl)-D-glucosamine + Orthophosphate (R00660, EC 2.5.1.7). Catalysed by UDP-N-acetylglucosamine 1-carboxyvinyltransferase: Thein_0588.
Step 6: UDP-N-acetyl-3-(1-carboxyvinyl)-D-glucosamine <=> UDP-N-acetylmuramate. UDP-N-acetylmuramate + NAD+ <=> UDP-N-acetyl-3-(1-carboxyvinyl)-D-glucosamine + NADH + H+ (R03191, EC 1.3.1.98). Catalysed by UDP-N-acetylmuramate dehydrogenase: Thein_0432. Alternatively: UDP-N-acetylmuramate + NADP+ <=> UDP-N-acetyl-3-(1-carboxyvinyl)-D-glucosamine + NADPH + H+ (R03192, EC 1.3.1.98). Catalysed by UDP-N-acetylmuramate dehydrogenase: Thein_0432.

[Tryptophan biosynthesis, chorismate => tryptophan (module M00023, complete in this genome)]
Step 1: Chorismate <=> Anthranilate. Chorismate + Ammonia <=> Anthranilate + Pyruvate + H2O (R00985, EC 4.1.3.27). Catalysed by anthranilate synthase component I: Thein_0845; anthranilate synthase component II: Thein_0844. Alternatively: Chorismate + L-Glutamine <=> Anthranilate + Pyruvate + L-Glutamate (R00986, EC 4.1.3.27). Catalysed by anthranilate synthase component I: Thein_0845; anthranilate synthase component II: Thein_0844.
Step 2: Anthranilate <=> N-(5-Phospho-D-ribosyl)anthranilate. N-(5-Phospho-D-ribosyl)anthranilate + Diphosphate <=> Anthranilate + 5-Phospho-alpha-D-ribose 1-diphosphate (R01073, EC 2.4.2.18). Catalysed by anthranilate phosphoribosyltransferase: Thein_0949.
Step 3: N-(5-Phospho-D-ribosyl)anthranilate <=> 1-(2-Carboxyphenylamino)-1-deoxy-D-ribulose 5-phosphate (R03509, EC 5.3.1.24). Catalysed by phosphoribosylanthranilate isomerase: Thein_2123.
Step 4: 1-(2-Carboxyphenylamino)-1-deoxy-D-ribulose 5-phosphate <=> Indoleglycerol phosphate. 1-(2-Carboxyphenylamino)-1-deoxy-D-ribulose 5-phosphate <=> Indoleglycerol phosphate + CO2 + H2O (R03508, EC 4.1.1.48). Catalysed by indole-3-glycerol phosphate synthase: Thein_1121.
Step 5: Indoleglycerol phosphate <=> L-Tryptophan. L-Serine + Indoleglycerol phosphate <=> L-Tryptophan + D-Glyceraldehyde 3-phosphate + H2O (R02722, EC 4.2.1.20). Catalysed by tryptophan synthase alpha chain: Thein_0819; tryptophan synthase beta chain: Thein_0818; tryptophan synthase beta chain: Thein_1281.

[Ornithine biosynthesis, glutamate => ornithine (module M00028, complete in this genome)]
Step 1: L-Glutamate <=> N-Acetyl-L-glutamate. Acetyl-CoA + L-Glutamate <=> CoA + N-Acetyl-L-glutamate (R00259, EC 2.3.1.1). Catalysed by amino-acid N-acetyltransferase: Thein_0807; glutamate N-acetyltransferase / amino-acid N-acetyltransferase: Thein_0768.
Step 2: N-Acetyl-L-glutamate <=> N-Acetyl-L-glutamate 5-phosphate. ATP + N-Acetyl-L-glutamate <=> ADP + N-Acetyl-L-glutamate 5-phosphate (R02649, EC 2.7.2.8). Catalysed by acetylglutamate kinase: Thein_0474.
Step 3: N-Acetyl-L-glutamate 5-phosphate <=> N-Acetyl-L-glutamate 5-semialdehyde. N-Acetyl-L-glutamate 5-semialdehyde + Orthophosphate + NADP+ <=> N-Acetyl-L-glutamate 5-phosphate + NADPH + H+ (R03443, EC 1.2.1.38). Catalysed by N-acetyl-gamma-glutamyl-phosphate reductase: Thein_1375.
Step 4: N-Acetyl-L-glutamate 5-semialdehyde <=> N-Acetylornithine. N-Acetylornithine + 2-Oxoglutarate <=> N-Acetyl-L-glutamate 5-semialdehyde + L-Glutamate (R02283, EC 2.6.1.11). Catalysed by acetylornithine/N-succinyldiaminopimelate aminotransferase: Thein_0994.
Step 5: N-Acetylornithine <=> L-Ornithine. N-Acetylornithine + H2O <=> Acetate + L-Ornithine (R00669, EC 3.5.1.16). Catalysed by acetylornithine deacetylase: Thein_0954. Alternatively: N-Acetylornithine + L-Glutamate <=> L-Ornithine + N-Acetyl-L-glutamate (R02282, EC 2.3.1.35). Catalysed by glutamate N-acetyltransferase / amino-acid N-acetyltransferase: Thein_0768.

[Menaquinone biosynthesis, futalosine pathway (module M00930, complete in this genome)]
Step 1: Chorismate <=> 3-[(1-Carboxyvinyl)oxy]benzoate. Chorismate <=> 3-[(1-Carboxyvinyl)oxy]benzoate + H2O (R10666, EC 4.2.1.151). Catalysed by chorismate dehydratase: Thein_0700.
Step 2: 3-[(1-Carboxyvinyl)oxy]benzoate <=> 6-Amino-6-deoxyfutalosine. S-Adenosyl-L-methionine + 3-[(1-Carboxyvinyl)oxy]benzoate + H2O <=> 6-Amino-6-deoxyfutalosine + L-Methionine + HCO3- (R10667, EC 2.5.1.120). Catalysed by aminodeoxyfutalosine synthase: Thein_1226.
Step 3: 6-Amino-6-deoxyfutalosine <=> Futalosine. 6-Amino-6-deoxyfutalosine + H2O <=> Futalosine + Ammonia (R10695, EC 3.5.4.40). Catalysed by aminodeoxyfutalosine deaminase: Thein_1034.
Step 4: Futalosine <=> Dehypoxanthine futalosine. Futalosine + H2O <=> Dehypoxanthine futalosine + Hypoxanthine (R08587, EC 3.2.2.26). Catalysed by futalosine hydrolase: Thein_1289.
Step 5: Dehypoxanthine futalosine <=> Cyclic dehypoxanthine futalosine. Dehypoxanthine futalosine + S-Adenosyl-L-methionine <=> Cyclic dehypoxanthine futalosine + 5'-Deoxyadenosine + L-Methionine (R08588, EC 1.21.98.1). Catalysed by cyclic dehypoxanthinyl futalosine synthase: Thein_1033.
Step 6: Cyclic dehypoxanthine futalosine <=> 1,4-Dihydroxy-6-naphthoate. Cyclic dehypoxanthine futalosine <=> 1,4-Dihydroxy-6-naphthoate + Glycerone (R08589, EC 4.1.99.29). Catalysed by 5,8-dihydroxy-2-naphthoate synthase: Thein_1288.

[Guanine ribonucleotide biosynthesis, IMP => GDP,GTP (module M00050, complete in this genome)]
Step 1: IMP <=> Xanthosine 5'-phosphate. IMP + NAD+ + H2O <=> Xanthosine 5'-phosphate + NADH + H+ (R01130, EC 1.1.1.205). Catalysed by IMP dehydrogenase: Thein_0148.
Step 2: Xanthosine 5'-phosphate <=> GMP. ATP + Xanthosine 5'-phosphate + Ammonia <=> AMP + Diphosphate + GMP (R01230, EC 6.3.5.2). Catalysed by GMP synthase (glutamine-hydrolysing): Thein_1566. Alternatively: ATP + Xanthosine 5'-phosphate + L-Glutamine + H2O <=> AMP + Diphosphate + GMP + L-Glutamate (R01231, EC 6.3.5.2). Catalysed by GMP synthase (glutamine-hydrolysing): Thein_1566.
Step 3: GMP <=> GDP. ATP + GMP <=> ADP + GDP (R00332, EC 2.7.4.8). Catalysed by guanylate kinase: Thein_0085.
Step 4: GDP <=> GTP. ATP + GDP <=> ADP + GTP (R00330, EC 2.7.4.6). Catalysed by nucleoside-diphosphate kinase: Thein_0798.

[Pyrimidine ribonucleotide biosynthesis, UMP => UDP/UTP,CDP/CTP (module M00052, complete in this genome)]
Step 1: UMP <=> UDP. ATP + UMP <=> ADP + UDP (R00158, EC 2.7.4.22). Catalysed by uridylate kinase: Thein_2093.
Step 2: UDP <=> UTP. ATP + UDP <=> ADP + UTP (R00156, EC 2.7.4.6). Catalysed by nucleoside-diphosphate kinase: Thein_0798.
Step 3: UTP <=> CTP. ATP + UTP + Ammonia <=> ADP + Orthophosphate + CTP (R00571, EC 6.3.4.2). Catalysed by CTP synthase: Thein_0839. Alternatively: ATP + UTP + L-Glutamine + H2O <=> ADP + Orthophosphate + CTP + L-Glutamate (R00573, EC 6.3.4.2). Catalysed by CTP synthase: Thein_0839.
Step 4: CTP <=> CDP. ATP + CDP <=> ADP + CTP (R00570, EC 2.7.4.6). Catalysed by nucleoside-diphosphate kinase: Thein_0798.

[NAD biosynthesis, aspartate => quinolinate => NAD (module M00115, complete in this genome)]
Step 1: L-Aspartate <=> Iminoaspartate. L-Aspartate + Oxygen <=> Iminoaspartate + Hydrogen peroxide (R00481, EC 1.4.3.16). Catalysed by L-aspartate oxidase: Thein_0201.
Step 2: Iminoaspartate <=> Quinolinate. Quinolinate + 2 H2O + Orthophosphate <=> Iminoaspartate + Glycerone phosphate (R04292, EC 2.5.1.72). Catalysed by quinolinate synthase: Thein_0791.
Step 3: Quinolinate <=> Nicotinate D-ribonucleotide. Nicotinate D-ribonucleotide + Diphosphate + CO2 <=> Quinolinate + 5-Phospho-alpha-D-ribose 1-diphosphate (R03348, EC 2.4.2.19). Catalysed by nicotinate-nucleotide pyrophosphorylase (carboxylating): Thein_1805.
Step 4: Nicotinate D-ribonucleotide <=> Deamino-NAD+. ATP + Nicotinate D-ribonucleotide <=> Diphosphate + Deamino-NAD+ (R03005, EC 2.7.7.18). Catalysed by nicotinate-nucleotide adenylyltransferase: Thein_1695.
Step 5: Deamino-NAD+ <=> NAD+. ATP + Deamino-NAD+ + L-Glutamine + H2O <=> AMP + Diphosphate + NAD+ + L-Glutamate (R00257, EC 6.3.5.1). Catalysed by NAD+ synthase (glutamine-hydrolysing): Thein_0835.

[Pentose phosphate pathway, non-oxidative phase, fructose-6P => ribose-5P (module M00007, complete in this genome)]
Step 1: D-Fructose 6-phosphate + D-Glyceraldehyde 3-phosphate <=> D-Erythrose 4-phosphate + D-Xylulose 5-phosphate (R01067, EC 2.2.1.1). Catalysed by transketolase: Thein_0482.
Step 2: D-Erythrose 4-phosphate + D-Fructose 6-phosphate <=> Sedoheptulose 7-phosphate + D-Glyceraldehyde 3-phosphate. Sedoheptulose 7-phosphate + D-Glyceraldehyde 3-phosphate <=> D-Erythrose 4-phosphate + D-Fructose 6-phosphate (R08575, EC 2.2.1.2). Catalysed by transaldolase: Thein_0556.
Step 3: Sedoheptulose 7-phosphate + D-Glyceraldehyde 3-phosphate <=> D-Ribose 5-phosphate + D-Xylulose 5-phosphate (R01641, EC 2.2.1.1). Catalysed by transketolase: Thein_0482.
Step 4: D-Xylulose 5-phosphate <=> D-Ribulose 5-phosphate. D-Ribulose 5-phosphate <=> D-Xylulose 5-phosphate (R01529, EC 5.1.3.1). Catalysed by ribulose-phosphate 3-epimerase: Thein_0314.
Step 5: D-Ribulose 5-phosphate <=> D-Ribose 5-phosphate. D-Ribose 5-phosphate <=> D-Ribulose 5-phosphate (R01056, EC 5.3.1.6). Catalysed by ribose 5-phosphate isomerase B: Thein_0380.

[Coenzyme A biosynthesis, pantothenate => CoA (module M00120, complete in this genome)]
Step 1: Pantothenate <=> D-4'-Phosphopantothenate. ATP + Pantothenate <=> ADP + D-4'-Phosphopantothenate (R03018, EC 2.7.1.33). Catalysed by type III pantothenate kinase: Thein_0572.
Step 2: D-4'-Phosphopantothenate <=> (R)-4'-Phosphopantothenoyl-L-cysteine. CTP + D-4'-Phosphopantothenate + L-Cysteine <=> CMP + Diphosphate + (R)-4'-Phosphopantothenoyl-L-cysteine (R04231, EC 6.3.2.5). Catalysed by phosphopantothenoylcysteine decarboxylase / phosphopantothenate---cysteine ligase: Thein_1156.
Step 3: (R)-4'-Phosphopantothenoyl-L-cysteine <=> Pantetheine 4'-phosphate. (R)-4'-Phosphopantothenoyl-L-cysteine <=> Pantetheine 4'-phosphate + CO2 (R03269, EC 4.1.1.36). Catalysed by phosphopantothenoylcysteine decarboxylase / phosphopantothenate---cysteine ligase: Thein_1156.
Step 4: Pantetheine 4'-phosphate <=> Dephospho-CoA. ATP + Pantetheine 4'-phosphate <=> Diphosphate + Dephospho-CoA (R03035, EC 2.7.7.3). Catalysed by pantetheine-phosphate adenylyltransferase: Thein_1207.
Step 5: Dephospho-CoA <=> CoA. ATP + Dephospho-CoA <=> ADP + CoA (R00130, EC 2.7.1.24). Catalysed by dephospho-CoA kinase: Thein_1871.

[Biotin biosynthesis, pimeloyl-ACP/CoA => biotin (module M00123, complete in this genome)]
Step 1: Pimeloyl-[acyl-carrier protein] <=> 8-Amino-7-oxononanoate. Pimeloyl-[acyl-carrier protein] + L-Alanine <=> 8-Amino-7-oxononanoate + Acyl-carrier protein + CO2 (R10124, EC 2.3.1.47). Catalysed by 8-amino-7-oxononanoate synthase: Thein_0028.
Step 2: New starting compound: Pimeloyl-CoA <=> 8-Amino-7-oxononanoate. Pimeloyl-CoA + L-Alanine <=> 8-Amino-7-oxononanoate + CoA + CO2 (R03210, EC 2.3.1.47). Catalysed by 8-amino-7-oxononanoate synthase: Thein_0028.
Step 3: 8-Amino-7-oxononanoate <=> 7,8-Diaminononanoate. S-Adenosyl-L-methionine + 8-Amino-7-oxononanoate <=> S-Adenosyl-4-methylthio-2-oxobutanoate + 7,8-Diaminononanoate (R03231, EC 2.6.1.62). Catalysed by adenosylmethionine---8-amino-7-oxononanoate aminotransferase: Thein_0029.
Step 4: 7,8-Diaminononanoate <=> Dethiobiotin. ATP + 7,8-Diaminononanoate + CO2 <=> ADP + Orthophosphate + Dethiobiotin (R03182, EC 6.3.3.3). Catalysed by dethiobiotin synthetase: Thein_2101.
Step 5: Dethiobiotin <=> Biotin. Dethiobiotin + Sulfur donor + 2 S-Adenosyl-L-methionine + 2 e- + 2 H+ <=> Biotin + 2 L-Methionine + 2 5'-Deoxyadenosine (R01078, EC 2.8.1.6). Catalysed by biotin synthase: Thein_0031, Thein_0500.

[Thiamine biosynthesis, archaea, AIR (+ NAD+) => TMP/TPP (module M00896, complete in this genome)]
Step 1: Glycine + NAD+ <=> ADP-5-ethyl-4-methylthiazole-2-carboxylate. NAD+ + Glycine + Hydrogen sulfide <=> Nicotinamide + ADP-5-ethyl-4-methylthiazole-2-carboxylate + 3 H2O (R12026, EC 2.4.2.59). Catalysed by sulfide-dependent adenosine diphosphate thiazole synthase: Thein_1804.
Step 2: ADP-5-ethyl-4-methylthiazole-2-carboxylate <=> 2-(2-Carboxy-4-methylthiazol-5-yl)ethyl phosphate. Reaction R10711. No gene is listed for this step.
Step 3: New starting compound: Aminoimidazole ribotide <=> 4-Amino-2-methyl-5-(phosphooxymethyl)pyrimidine. Aminoimidazole ribotide + S-Adenosyl-L-methionine <=> 4-Amino-2-methyl-5-(phosphooxymethyl)pyrimidine + 5'-Deoxyadenosine + L-Methionine + Formate + CO (R03472, EC 4.1.99.17). Catalysed by phosphomethylpyrimidine synthase: Thein_1104.
Step 4: 4-Amino-2-methyl-5-(phosphooxymethyl)pyrimidine <=> 4-Amino-5-hydroxymethyl-2-methylpyrimidine diphosphate. ATP + 4-Amino-2-methyl-5-(phosphooxymethyl)pyrimidine <=> ADP + 4-Amino-5-hydroxymethyl-2-methylpyrimidine diphosphate (R04509, EC 2.7.4.7). Catalysed by hydroxymethylpyrimidine kinase / phosphomethylpyrimidine kinase / thiamine-phosphate diphosphorylase: Thein_0524.
Step 5: 4-Amino-5-hydroxymethyl-2-methylpyrimidine diphosphate + 2-(2-Carboxy-4-methylthiazol-5-yl)ethyl phosphate <=> Thiamin monophosphate. 4-Amino-5-hydroxymethyl-2-methylpyrimidine diphosphate + 2-(2-Carboxy-4-methylthiazol-5-yl)ethyl phosphate <=> Thiamin monophosphate + Diphosphate + CO2 (R10712, EC 2.5.1.3). Catalysed by thiamine-phosphate pyrophosphorylase: Thein_2017; hydroxymethylpyrimidine kinase / phosphomethylpyrimidine kinase / thiamine-phosphate diphosphorylase: Thein_0524.
Step 6: Thiamin monophosphate <=> Thiamin diphosphate. ATP + Thiamin monophosphate <=> ADP + Thiamin diphosphate (R00617, EC 2.7.4.16). Catalysed by thiamine-monophosphate kinase: Thein_0799.

[Adenine ribonucleotide biosynthesis, IMP => ADP,ATP (module M00049, complete in this genome)]
Step 1: IMP <=> N6-(1,2-Dicarboxyethyl)-AMP. GTP + IMP + L-Aspartate <=> GDP + Orthophosphate + N6-(1,2-Dicarboxyethyl)-AMP (R01135, EC 6.3.4.4). Catalysed by adenylosuccinate synthase: Thein_1987.
Step 2: N6-(1,2-Dicarboxyethyl)-AMP <=> AMP. N6-(1,2-Dicarboxyethyl)-AMP <=> Fumarate + AMP (R01083, EC 4.3.2.2). Catalysed by adenylosuccinate lyase: Thein_1867.
Step 3: AMP <=> ADP. ATP + AMP <=> 2 ADP (R00127, EC 2.7.4.3). Catalysed by adenylate kinase: Thein_1367, Thein_1484.
Step 4: ADP <=> ATP. ATP + NDP <=> ADP + Nucleoside triphosphate (R00331, EC 2.7.4.6). Catalysed by nucleoside-diphosphate kinase: Thein_0798.

[CMP-KDO biosynthesis, ribulose-5P => CMP-KDO (module M00063, complete in this genome)]
Step 1: D-Ribulose 5-phosphate <=> D-Arabinose 5-phosphate. D-Arabinose 5-phosphate <=> D-Ribulose 5-phosphate (R01530, EC 5.3.1.13). Catalysed by arabinose-5-phosphate isomerase: Thein_1279.
Step 2: D-Arabinose 5-phosphate <=> 3-Deoxy-D-manno-octulosonate 8-phosphate. 3-Deoxy-D-manno-octulosonate 8-phosphate + Orthophosphate <=> Phosphoenolpyruvate + D-Arabinose 5-phosphate + H2O (R03254, EC 2.5.1.55). Catalysed by 2-dehydro-3-deoxyphosphooctonate aldolase (KDO 8-P synthase): Thein_1397.
Step 3: 3-Deoxy-D-manno-octulosonate 8-phosphate <=> 3-Deoxy-D-manno-octulosonate. 3-Deoxy-D-manno-octulosonate 8-phosphate + H2O <=> 3-Deoxy-D-manno-octulosonate + Orthophosphate (R03350, EC 3.1.3.45). Catalysed by 3-deoxy-D-manno-octulosonate 8-phosphate phosphatase (KDO 8-P phosphatase): Thein_1398.
Step 4: 3-Deoxy-D-manno-octulosonate <=> CMP-3-deoxy-D-manno-octulosonate. CTP + 3-Deoxy-D-manno-octulosonate <=> Diphosphate + CMP-3-deoxy-D-manno-octulosonate (R03351, EC 2.7.7.38). Catalysed by 3-deoxy-manno-octulosonate cytidylyltransferase (CMP-KDO synthetase): Thein_0996.

[C1-unit interconversion, prokaryotes (module M00140, complete in this genome)]
Step 1: Tetrahydrofolate <=> 5,10-Methylenetetrahydrofolate. 5,10-Methylenetetrahydrofolate + Glycine + H2O <=> Tetrahydrofolate + L-Serine (R00945, EC 2.1.2.1). Catalysed by glycine hydroxymethyltransferase: Thein_0381.
Step 2: 5,10-Methylenetetrahydrofolate <=> 5,10-Methenyltetrahydrofolate. 5,10-Methylenetetrahydrofolate + NADP+ <=> 5,10-Methenyltetrahydrofolate + NADPH (R01220, EC 1.5.1.5). Catalysed by methylenetetrahydrofolate dehydrogenase (NADP+) / methenyltetrahydrofolate cyclohydrolase: Thein_2191.
Step 3: 5,10-Methenyltetrahydrofolate <=> 10-Formyltetrahydrofolate. 5,10-Methenyltetrahydrofolate + H2O <=> 10-Formyltetrahydrofolate + H+ (R01655, EC 3.5.4.9). Catalysed by methylenetetrahydrofolate dehydrogenase (NADP+) / methenyltetrahydrofolate cyclohydrolase: Thein_2191.
Step 4: 10-Formyltetrahydrofolate <=> Tetrahydrofolate. Tetrahydrofolate + Formate + ATP <=> ADP + Orthophosphate + 10-Formyltetrahydrofolate (R00943, EC 6.3.4.3). Catalysed by formate--tetrahydrofolate ligase: Thein_2192.

[Citrate cycle, first carbon oxidation, oxaloacetate => 2-oxoglutarate (module M00010, complete in this genome)]
Step 1: Oxaloacetate + Acetyl-CoA <=> Citrate. Citrate + CoA <=> Acetyl-CoA + H2O + Oxaloacetate (R00351, EC 2.3.3.3). Catalysed by citrate (Re)-synthase: Thein_0064.
Step 2: Citrate <=> Isocitrate. Reaction R01325 then R01900 or R01324. No gene is listed for this step.
Step 3: Isocitrate <=> 2-Oxoglutarate. Isocitrate + NADP+ <=> Oxalosuccinate + NADPH + H+ (R01899, EC 1.1.1.42). Catalysed by isocitrate dehydrogenase: Thein_1828. Then: Oxalosuccinate <=> 2-Oxoglutarate + CO2 (R00268, EC 1.1.1.42). Catalysed by isocitrate dehydrogenase: Thein_1828. Alternatively: Isocitrate + NADP+ <=> 2-Oxoglutarate + CO2 + NADPH + H+ (R00267, EC 1.1.1.42). Catalysed by isocitrate dehydrogenase: Thein_1828.

[Leucine biosynthesis, 2-oxoisovalerate => 2-oxoisocaproate (module M00432, complete in this genome)]
Step 1: 3-Methyl-2-oxobutanoic acid + Acetyl-CoA <=> alpha-Isopropylmalate. alpha-Isopropylmalate + CoA <=> Acetyl-CoA + 3-Methyl-2-oxobutanoic acid + H2O (R01213, EC 2.3.3.13). Catalysed by 2-isopropylmalate synthase: Thein_0302, Thein_0538.
Step 2: alpha-Isopropylmalate => (2R,3S)-3-Isopropylmalate. alpha-Isopropylmalate <=> 2-Isopropylmaleate + H2O (R03968, EC 4.2.1.33). Catalysed by 3-isopropylmalate/(R)-2-methylmalate dehydratase large subunit: Thein_1854; 3-isopropylmalate/(R)-2-methylmalate dehydratase small subunit: Thein_1855. Then: (2R,3S)-3-Isopropylmalate <=> 2-Isopropylmaleate + H2O (R04001, EC 4.2.1.33). Catalysed by 3-isopropylmalate/(R)-2-methylmalate dehydratase large subunit: Thein_1854; 3-isopropylmalate/(R)-2-methylmalate dehydratase small subunit: Thein_1855.
Step 3: (2R,3S)-3-Isopropylmalate <=> 4-Methyl-2-oxopentanoate. (2R,3S)-3-Isopropylmalate + NAD+ <=> (2S)-2-Isopropyl-3-oxosuccinate + NADH + H+ (R04426, EC 1.1.1.85). Catalysed by 3-isopropylmalate dehydrogenase: Thein_0253. Then: 4-Methyl-2-oxopentanoate + CO2 <=> (2S)-2-Isopropyl-3-oxosuccinate (R01652). Non-enzymatic.

[Dissimilatory sulfate reduction, sulfate => H2S (module M00596, complete in this genome)]
Step 1: Sulfate <=> Adenylyl sulfate. ATP + Sulfate <=> Diphosphate + Adenylyl sulfate (R00529, EC 2.7.7.4). Catalysed by sulfate adenylyltransferase: Thein_1168.
Step 2: Adenylyl sulfate <=> Sulfite. AMP + Sulfite + FAD <=> Adenylyl sulfate + FADH2 (R08553, EC 1.8.99.2). Catalysed by adenylylsulfate reductase, subunit A: Thein_0285; adenylylsulfate reductase, subunit B: Thein_0286.
Step 3: Sulfite <=> Protein-trisulfide. Protein-trisulfide + NAD+ + 3 H2O <=> Protein dithiol + Sulfite + NADH + H+ (R00861, EC 1.8.1.22). Catalysed by dissimilatory sulfite reductase alpha subunit: Thein_0405; dissimilatory sulfite reductase beta subunit: Thein_0404.
Step 4: Protein-trisulfide <=> Hydrogen sulfide. Hydrogen sulfide + Protein dithiol + 2 p-Benzoquinone <=> Protein-trisulfide + 2 Hydroquinone (R13227, EC 1.8.5.10). Catalysed by [DsrC]-trisulfide reductase subunit M: Thein_1549; [DsrC]-trisulfide reductase subunit K: Thein_1550; [DsrC]-trisulfide reductase subunit J: Thein_1551; [DsrC]-trisulfide reductase subunit O: Thein_1552; [DsrC]-trisulfide reductase subunit P: Thein_1553.

[dTDP-L-Rha biosynthesis, Glc-1P => dTDP-L-Rha (module M00793, complete in this genome)]
Step 1: D-Glucose 1-phosphate <=> dTDP-glucose. dTTP + D-Glucose 1-phosphate <=> Diphosphate + dTDP-glucose (R02328, EC 2.7.7.24). Catalysed by glucose-1-phosphate thymidylyltransferase: Thein_0729.
Step 2: dTDP-glucose <=> dTDP-4-oxo-6-deoxy-D-glucose. dTDP-glucose <=> dTDP-4-oxo-6-deoxy-D-glucose + H2O (R06513, EC 4.2.1.46). Catalysed by dTDP-glucose 4,6-dehydratase: Thein_0726.
Step 3: dTDP-4-oxo-6-deoxy-D-glucose <=> dTDP-4-dehydro-beta-L-rhamnose (R06514, EC 5.1.3.13). Catalysed by dTDP-4-dehydrorhamnose 3,5-epimerase: Thein_0727.
Step 4: dTDP-4-dehydro-beta-L-rhamnose <=> dTDP-L-rhamnose. dTDP-L-rhamnose + NADP+ <=> dTDP-4-dehydro-beta-L-rhamnose + NADPH + H+ (R02777, EC 1.1.1.133). Catalysed by dTDP-4-dehydrorhamnose reductase: Thein_0725.

[Glycogen biosynthesis, glucose-1P => glycogen/starch (module M00854, complete in this genome)]
Step 1: D-Glucose 1-phosphate <=> UDP-glucose. UTP + D-Glucose 1-phosphate <=> Diphosphate + UDP-glucose (R00289, EC 2.7.7.9). Catalysed by UTP--glucose-1-phosphate uridylyltransferase: Thein_2140.
Step 2: UDP-glucose <=> Amylose. Reaction R00292. No gene is listed for this step.
Step 3: From the substrate of step 1: D-Glucose 1-phosphate <=> ADP-glucose. ATP + D-Glucose 1-phosphate <=> Diphosphate + ADP-glucose (R00948, EC 2.7.7.27). Catalysed by glucose-1-phosphate adenylyltransferase: Thein_1098, Thein_1173.
Step 4: ADP-glucose <=> Amylose. ADP-glucose + Amylose <=> ADP + Amylose (R02421, EC 2.4.1.21). Catalysed by starch synthase: Thein_1280.
Step 5: Amylose <=> Starch (R02110, EC 2.4.1.18). Catalysed by 1,4-alpha-glucan branching enzyme: Thein_2045.

[Thiamine salvage pathway, HMP/HET => TMP (module M00899, complete in this genome)]
Step 1: 5-(2-Hydroxyethyl)-4-methylthiazole <=> 4-Methyl-5-(2-phosphooxyethyl)thiazole. ATP + 5-(2-Hydroxyethyl)-4-methylthiazole <=> ADP + 4-Methyl-5-(2-phosphooxyethyl)thiazole (R04448, EC 2.7.1.50). Catalysed by hydroxyethylthiazole kinase: Thein_2016.
Step 2: New starting compound: 4-Amino-5-hydroxymethyl-2-methylpyrimidine <=> 4-Amino-2-methyl-5-(phosphooxymethyl)pyrimidine. ATP + 4-Amino-5-hydroxymethyl-2-methylpyrimidine <=> ADP + 4-Amino-2-methyl-5-(phosphooxymethyl)pyrimidine (R03471, EC 2.7.1.49). Catalysed by hydroxymethylpyrimidine kinase / phosphomethylpyrimidine kinase / thiamine-phosphate diphosphorylase: Thein_0524.
Step 3: 4-Amino-2-methyl-5-(phosphooxymethyl)pyrimidine <=> 4-Amino-5-hydroxymethyl-2-methylpyrimidine diphosphate. Reaction R04509 (Thein_0524), as in step 4 of module M00896.
Step 4: 4-Amino-5-hydroxymethyl-2-methylpyrimidine diphosphate + 4-Methyl-5-(2-phosphooxyethyl)thiazole <=> Thiamin monophosphate. 4-Amino-5-hydroxymethyl-2-methylpyrimidine diphosphate + 4-Methyl-5-(2-phosphooxyethyl)thiazole <=> Diphosphate + Thiamin monophosphate (R03223, EC 2.5.1.3). Catalysed by thiamine-phosphate pyrophosphorylase: Thein_2017; hydroxymethylpyrimidine kinase / phosphomethylpyrimidine kinase / thiamine-phosphate diphosphorylase: Thein_0524.

[Proline biosynthesis, glutamate => proline (module M00015, complete in this genome)]
Step 1: L-Glutamate <=> L-Glutamyl 5-phosphate. ATP + L-Glutamate <=> ADP + L-Glutamyl 5-phosphate (R00239, EC 2.7.2.11). Catalysed by glutamate 5-kinase: Thein_1032.
Step 2: L-Glutamyl 5-phosphate <=> L-Glutamate 5-semialdehyde. L-Glutamate 5-semialdehyde + Orthophosphate + NADP+ <=> L-Glutamyl 5-phosphate + NADPH + H+ (R03313, EC 1.2.1.41). Catalysed by glutamate-5-semialdehyde dehydrogenase: Thein_1696.
